Galactose Degradation/Leloir Pathway (SMP0429788)

Organism: Enterobacter hormaechei YT2
Category: Metabolite Pathway / Metabolic
Propagated by homology from SMP0000903

Description:
The degradation of galactose, also known as Leloir pathway, requires 3 main enzymes once Beta-D-galactose has been converted to galactose through an Aldose-1-epimerase. These are: galactokinase , galactose-1-phosphate uridylyltransferase and UDP-glucose 4-epimerase. Beta-D-galactose can be uptaken from the environment through a galactose proton symporter. It can also be produced by lactose degradation involving a lactose permease to uptake lactose from the environment and a beta-galactosidase to turn lactose into Beta-D-galactose. Galactose is degraded through the following process: Beta-D-galactose is introduced into the cytoplasm through a galactose proton symporter, or it can be synthesized from an alpha lactose that is introduced into the cytoplasm through a lactose permease. Alpha lactose interacts with water through a beta-galactosidase resulting in a beta-D-glucose and beta-D-galactose. Beta-D-galactose is isomerized into D-galactose. D-Galactose undergoes phosphorylation through a galactokinase, hence producing galactose 1 phosphate. On the other side of the pathway, a gluose-1-phosphate (product of the interaction of alpha-D-glucose 6-phosphate with a phosphoglucomutase resulting in a alpha-D-glucose-1-phosphate, an isomer of Glucose 1-phosphate, or an isomer of Beta-D-glucose 1-phosphate) interacts with UTP and a hydrogen ion in order to produce a uridine diphosphate glucose. This is followed by the interaction of galactose-1-phosphate with an established amount of uridine diphosphate glucose through a galactose-1-phosphate uridylyltransferase, which in turn output a glucose-1-phosphate and a uridine diphosphate galactose. The glucose -1-phosphate is transformed into a uridine diphosphate glucose through UTP--glucose-1-phosphate uridylyltransferase. The product, uridine diphosphate glucose, can undergo a reversible reaction in which it can be turned into uridine diphosphategalactose through an UDP-glucose 4-epimerase, and so the cycle can keep going as long as more lactose or galactose is imported into the cell.